One subsystem of Path2Models BMID000000141390, a genome-scale metabolic model of Shigella boydii serotype 4 (strain Sb227): 27 reactions and 14 genes.
The model assigns no subsystems; reactions are grouped by the KEGG pathway of their KEGG reaction, so a group may be only a fragment of its pathway. Arrows are two-way because the pipeline did not curate directions.

1. (S)-3-Hydroxybutanoyl-CoA hydro-lyase, EC 4.2.1.-, 4.2.1.116, 4.2.1.17, 4.2.1.55
   H2O + crotonoyl-CoA(4-) ⇌ (S)-3-hydroxybutanoyl-CoA(4-)  (intracellular)
   Genes: SBO_2379

2. (S)-3-Hydroxybutanoyl-CoA:NAD+ oxidoreductase, EC 1.1.1.157, 1.1.1.211, 1.1.1.35
   H(+) + NADH(2-) + acetoacetyl-CoA(4-) ⇌ (S)-3-hydroxybutanoyl-CoA(4-) + NAD(+)  (intracellular)
   Genes: SBO_2379

3. (S)-3-Hydroxybutanoyl-CoA 3-epimerase, EC 5.1.2.3
   (R)-3-hydroxybutanoyl-CoA(4-) ⇌ (S)-3-hydroxybutanoyl-CoA(4-)  (intracellular)
   Genes: SBO_2379

4. (S)-hydroxyhexanoyl-CoA:NAD+ oxidoreductase, EC 1.1.1.211, 1.1.1.35
   H(+) + NADH(2-) + 3-oxohexanoyl-CoA ⇌ (S)-3-hydroxyhexanoyl-CoA + NAD(+)  (intracellular)
   Genes: SBO_2379

5. (S)-Hydroxyhexanoyl-CoA hydro-lyase, EC 4.2.1.-, 4.2.1.17, 4.2.1.74
   H2O + trans-hex-2-enoyl-CoA ⇌ (S)-3-hydroxyhexanoyl-CoA  (intracellular)
   Genes: SBO_2379

6. (S)-hydroxyoctanoyl-CoA:NAD+ oxidoreductase, EC 1.1.1.211, 1.1.1.35
   H(+) + NADH(2-) + 3-oxooctanoyl-CoA ⇌ (S)-3-hydroxyoctanoyl-CoA + NAD(+)  (intracellular)
   Genes: SBO_2379

7. (S)-Hydroxyoctanoyl-CoA hydro-lyase, EC 4.2.1.17, 4.2.1.74
   H2O + trans-oct-2-enoyl-CoA ⇌ (S)-3-hydroxyoctanoyl-CoA  (intracellular)
   Genes: SBO_2379

8. (S)-hydroxydecanoyl-CoA:NAD+ oxidoreductase, EC 1.1.1.211, 1.1.1.35
   H(+) + NADH(2-) + 3-oxodecanoyl-CoA ⇌ (S)-3-hydroxydecanoyl-CoA + NAD(+)  (intracellular)
   Genes: SBO_2379

9. (S)-Hydroxydecanoyl-CoA hydro-lyase, EC 4.2.1.17, 4.2.1.74
   H2O + trans-dec-2-enoyl-CoA ⇌ (S)-3-hydroxydecanoyl-CoA  (intracellular)
   Genes: SBO_2379

10. (S)-3-hydroxydodecanoyl-CoA:NAD+ oxidoreductase, EC 1.1.1.211, 1.1.1.35
   H(+) + NADH(2-) + 3-oxolauroyl-CoA ⇌ (S)-3-hydroxylauroyl-CoA + NAD(+)  (intracellular)
   Genes: SBO_2379

11. (S)-3-Hydroxydodecanoyl-CoA hydro-lyase, EC 4.2.1.17, 4.2.1.74
   H2O + trans-dodec-2-enoyl-CoA(4-) ⇌ (S)-3-hydroxylauroyl-CoA  (intracellular)
   Genes: SBO_2379

12. primary_alcohol:NAD+ oxidoreductase, EC 1.1.1.1, 1.1.1.71
   H(+) + NADH(2-) + aldehyde ⇌ NAD(+) + a primary alcohol  (intracellular)
   Genes: SBO_1828 or SBO_3589 or MetaCyc_GJFL_1309_MONOMER or MetaCyc_GJFL_1825_MONOMER or MetaCyc_GJFL_3586_MONOMER

13. (S)-3-Hydroxytetradecanoyl-CoA:NAD+ oxidoreductase, EC 1.1.1.211, 1.1.1.35
   H(+) + NADH(2-) + 3-oxotetradecanoyl-CoA ⇌ (S)-3-hydroxytetradecanoyl-CoA + NAD(+)  (intracellular)
   Genes: SBO_2379

14. (S)-3-Hydroxytetradecanoyl-CoA hydro-lyase, EC 4.2.1.17, 4.2.1.74
   H2O + trans-tetradec-2-enoyl-CoA ⇌ (S)-3-hydroxytetradecanoyl-CoA  (intracellular)
   Genes: SBO_2379

15. (S)-3-Hydroxyhexadecanoyl-CoA:NAD+ oxidoreductase, EC 1.1.1.211, 1.1.1.35
   H(+) + NADH(2-) + 3-oxopalmitoyl-CoA(4-) ⇌ NAD(+) + (S)-3-hydroxypalmitoyl-CoA  (intracellular)
   Genes: SBO_2379

16. (S)-3-Hydroxyhexadecanoyl-CoA hydro-lyase, EC 4.2.1.17, 4.2.1.74
   H2O + (E)-hexadec-2-enoyl-CoA ⇌ (S)-3-hydroxypalmitoyl-CoA  (intracellular)
   Genes: SBO_2379

17. Aldehyde:NAD+ oxidoreductase, EC 1.2.1.3, 1.2.1.5
   H2O + aldehyde + NAD(+) ⇌ 2 H(+) + NADH(2-) + fatty acid anion  (intracellular)
   Genes: MetaCyc_GJFL_1669_MONOMER or MetaCyc_GJFL_3585_MONOMER

18. Long-chain-fatty-acid:[acyl-carrier-protein] ligase (AMP-forming), EC 6.2.1.20
   ATP + oleate + holo-[acyl-carrier protein] ⇌ diphosphate(3-) + AMP + acyl-[acyl-carrier protein]  (intracellular)
   Genes: SBO_2728 or MetaCyc_GJFL_2725_MONOMER

19. Palmitate:CoA ligase (AMP-forming), EC 6.2.1.12, 6.2.1.3
   diphosphate(3-) + AMP + palmitoyl-CoA ⇌ palmitate + CoA + ATP  (intracellular)
   Genes: SBO_1283

20. cis,cis-3,6-Dodecadienoyl-CoA delta3-cis-delta2-trans-isomerase, EC 5.3.3.8
   trans,cis-Lauro-2,6-dienoyl-CoA ⇌ cis,cis-3,6-Dodecadienoyl-CoA  (intracellular)
   Genes: SBO_2379

21. butanoyl-CoA:acetyl-CoA C-butanoyltransferase, EC 2.3.1.155, 2.3.1.16, 2.3.1.9
   CoA + 3-oxohexanoyl-CoA ⇌ acetyl-CoA(4-) + butanoyl-CoA  (intracellular)
   Genes: SBO_2736 or SBO_2380 or SBO_3857

22. Hexanoyl-CoA:acetyl-CoA C-acyltransferase, EC 2.3.1.155, 2.3.1.16, 2.3.1.9
   CoA + 3-oxooctanoyl-CoA ⇌ acetyl-CoA(4-) + hexanoyl-CoA  (intracellular)
   Genes: SBO_2380 or SBO_3857

23. Octanoyl-CoA:acetyl-CoA C-acyltransferase, EC 2.3.1.155, 2.3.1.16, 2.3.1.9
   CoA + 3-oxodecanoyl-CoA ⇌ acetyl-CoA(4-) + octanoyl-CoA(4-)  (intracellular)
   Genes: SBO_2380 or SBO_3857

24. Decanoyl-CoA:acetyl-CoA C-acyltransferase, EC 2.3.1.155, 2.3.1.16, 2.3.1.9
   CoA + 3-oxolauroyl-CoA ⇌ acetyl-CoA(4-) + decanoyl-CoA  (intracellular)
   Genes: SBO_2380 or SBO_3857

25. Lauroyl-CoA:acetyl-CoA C-acyltransferase, EC 2.3.1.155, 2.3.1.16, 2.3.1.9
   CoA + 3-oxotetradecanoyl-CoA ⇌ acetyl-CoA(4-) + lauroyl-CoA(4-)  (intracellular)
   Genes: SBO_2380 or SBO_3857

26. myristoyl-CoA:acetylCoA C-myristoyltransferase, EC 2.3.1.155, 2.3.1.16, 2.3.1.9
   CoA + 3-oxopalmitoyl-CoA(4-) ⇌ acetyl-CoA(4-) + myristoyl-CoA(4-)  (intracellular)
   Genes: SBO_2380 or SBO_3857

27. Acetyl-CoA:acetyl-CoA C-acetyltransferase, EC 2.3.1.16, 2.3.1.9
   CoA + acetoacetyl-CoA(4-) ⇌ 2 acetyl-CoA(4-)  (intracellular)
   Genes: SBO_2736

Subsystem: Fatty acid degradation